Path2Models BMID000000142216: Benzoxazinoid biosynthesis
Organism: Streptomyces davawensis JCM 4913
1 reaction and 1 gene.
The model assigns no subsystems; reactions are grouped by the KEGG pathway of their KEGG reaction, so a group may be only a fragment of its pathway. Arrows are two-way because the pipeline did not curate directions.

reaction | equation | compartment | EC | gene rule | PMID
(1S,2R)-1-C-(indol-3-yl)glycerol 3-phosphate D-glyceraldehyde-3-phosphate-lyase | indole + D-glyceraldehyde 3-phosphate ⇌ (1S,2R)-1-C-(indol-3-yl)glycerol 3-phosphate(2-) | intracellular | 4.1.2.8, 4.2.1.20 | BN159_6407 | -